A1R12 (sirno/misosoup): Membrane Metabolism
Organism: an organism or community that the file does not name
9 reactions and 2 genes.
The model file names no subsystems; reactions are grouped by the subsystem or pathway that their identifiers have in BiGG, VMH, KEGG or MetaCyc, so a group may be only a fragment of its pathway.

reaction | equation | compartment | EC | gene rule | PMID
FASm220 | 3 H+ + (S)-Methylmalonyl-CoA + 2 NADPH + Arachidic acid -> CO2 + CoA + H2O + 2 NADP+ + Methyl behenic acid | cytosol | - | SEED_fig_6666666_304712_peg_2017 | -
FASm240 | 3 H+ + (S)-Methylmalonyl-CoA + 2 NADPH + Methyl behenic acid -> CO2 + CoA + H2O + 2 NADP+ + Dimethyl lignoceric acid | cytosol | - | SEED_fig_6666666_304712_peg_2017 | -
FASm260 | 3 H+ + (S)-Methylmalonyl-CoA + 2 NADPH + Dimethyl lignoceric acid -> CO2 + CoA + H2O + 2 NADP+ + Tri-methyl hexacosanoate | cytosol | - | SEED_fig_6666666_304712_peg_2017 | -
FASm280 | 3 H+ + (S)-Methylmalonyl-CoA + 2 NADPH + Tri-methyl hexacosanoate -> CO2 + CoA + H2O + 2 NADP+ + Tetra-methyl octacosanoate | cytosol | - | SEED_fig_6666666_304712_peg_2017 | -
PDIMAS | 2 H+ + 2 Tetra-methyl octacosanoate + Phthiocerol A -> 2 H2O + Phthiocerol dimycocerosate A (Mtb) | cytosol | - | - | -
PREPTHS | 14 H+ + 2 Malonyl-CoA + 2 (S)-Methylmalonyl-CoA + 10 NADPH + Eicosanoyl-ACP (n-C20:0) -> 2 CO2 + 4 CoA + 5 H2O + 10 NADP+ + Phthiocerol precursor bound ACP | cytosol | - | SEED_fig_6666666_304712_peg_906 | -
PREPHACPH | H2O + Phthiocerol precursor bound ACP -> Acyl carrier protein + H+ + Phthiocerol precursor | cytosol | - | - | -
PHTHDLS | H+ + Phthiocerol precursor -> CO2 + Phthiodolone | cytosol | - | - | -
PHTHS | S-Adenosyl-L-methionine + NADPH + Phthiodolone -> S-Adenosyl-L-homocysteine + NADP+ + Phthiocerol A | cytosol | - | - | -